Alanine, aspartate and glutamate metabolism in Fusobacterium ulcerans
Subsystem of 861.5 (emmamglass/PATHGENN), a genome-scale metabolic model of Fusobacterium ulcerans. It holds 16 reactions and 26 genes.
The model file names no subsystems; reactions are grouped by the subsystem or pathway that their identifiers have in BiGG, VMH, KEGG or MetaCyc, so a group may be only a fragment of its pathway.
Gene identifiers with a prefix, such as pcl:Pcal_1612, appear to be sequence matches in KEGG and can belong to other species.

1. Alanine--Glyoxylate Aminotransferase, EC 2.6.1.44
   L-Alanine + Glyoxalate <=> Pyruvate + Glycine  (cytosol)
   Genes: pcl:Pcal_1612

2. L-Alanine:NAD+ oxidoreductase (deaminating), EC 1.4.1.1
   H2O + NAD + L-Alanine <=> NADH + NH3 + Pyruvate + H+  (cytosol)
   Genes: ful:C4N20_11045

3. (S)-1-Pyrroline-5-Carboxylate:Nadp+ Oxidoreductase, EC 1.5.1.12
   2 H2O + NADP + 1-Pyrroline-5-carboxylate => NADPH + L-Glutamate + H+  (cytosol)

4. Glucosamine--Fructose-6-Phosphate Aminotransferase (Isomerizing), EC 2.6.1.16
   L-Glutamine + D-fructose-6-phosphate <=> L-Glutamate + D-Glucosamine phosphate  (cytosol)
   Genes: lfb:C1X05_09295 or ful:C4N20_10260

5. 2-oxoglutarate-glutamate aminotransferase, EC 2.6.1.1
   2-Oxoglutarate + L-Aspartate <=> Oxaloacetate + L-Glutamate  (cytosol)
   Genes: ful:C4N20_11620 or eat:EAT1b_3021

6. GOGAT, EC 1.4.1.13
   NADP + 2 L-Glutamate <=> NADPH + 2-Oxoglutarate + L-Glutamine + H+  (cytosol)
   Genes: ful:C4N20_11060 or ful:C4N20_13240

7. Glutamate Dehydrogenase 2, EC 1.4.1.3, 1.4.1.4
   H2O + NADP + L-Glutamate <=> NADPH + NH3 + 2-Oxoglutarate + H+  (cytosol)
   Genes: ful:C4N20_11060 or ful:C4N20_11055 or ful:C4N20_13240

8. GLUN, EC 3.5.1.2, 3.5.1.38, 6.3.5.4
   H2O + L-Glutamine => NH3 + L-Glutamate  (cytosol)
   Genes: ful:C4N20_00835 or ful:C4N20_08485 or ful:C4N20_00840 or ful:C4N20_00800 or aol:S58_44890 or ful:C4N20_00795 or fto:X557_09730

9. Glutamate-Ammonia Ligase, EC 6.3.1.2
   ATP + NH3 + L-Glutamate => ADP + Phosphate + L-Glutamine + H+  (cytosol)
   Genes: ful:C4N20_04375

10. Aspartate Racemase, EC 5.1.1.13
   L-Aspartate <=> D-Aspartate  (cytosol)
   Genes: ful:C4N20_07645 or ful:C4N20_07235

11. L-ASPARTATE-OXIDASE-RXN, EC 1.4.3.16, 1.4.3.2
   H2O + O2 + L-Aspartate => NH3 + H2O2 + Oxaloacetate  (cytosol)
   Genes: ful:C4N20_03260

12. 2-(Nomega-L-arginino)succinate arginine-lyase (fumarate-forming), EC 4.3.2.1
   L-Argininosuccinate <=> L-Arginine + Fumarate  (cytosol)
   Genes: ful:C4N20_00525

13. L-Aspartate ammonia-lyase, EC 3.5.1.38, 4.3.1.1
   L-Aspartate <=> NH3 + Fumarate  (cytosol)
   Genes: ful:C4N20_14340

14. L-Aspartate:ammonia ligase (AMP-forming), EC 6.3.1.1, 6.3.5.4
   ATP + NH3 + L-Aspartate => L-Asparagine + PPi + AMP + 2 H+  (cytosol)
   Genes: ful:C4N20_13940

15. ASNN, EC 3.5.1.1, 3.5.1.38
   H2O + L-Asparagine => NH3 + L-Aspartate  (cytosol)
   Genes: ful:C4N20_14335 or ftn:FTN_0588

16. ARGSS, EC 6.3.4.5
   ATP + L-Aspartate + Citrulline => PPi + AMP + 2 H+ + L-Argininosuccinate  (cytosol)
   Genes: ful:C4N20_01650

Genes: lfb:C1X05_09295, ful:C4N20_10260, ful:C4N20_11620, eat:EAT1b_3021, ful:C4N20_11060, ful:C4N20_13240, ful:C4N20_11055, ful:C4N20_07645, ful:C4N20_07235, ful:C4N20_04375, ful:C4N20_03260, ful:C4N20_00525, ful:C4N20_13940, ful:C4N20_00835, ful:C4N20_08485, ful:C4N20_00840, ful:C4N20_00800, aol:S58_44890, ful:C4N20_00795, fto:X557_09730, pcl:Pcal_1612, ful:C4N20_14335, ftn:FTN_0588, ful:C4N20_14340, ful:C4N20_01650, ful:C4N20_11045